Rpom_0 (C-CoMP-STC/rpom-fba): L-histidine degradation I
Organism: an organism or community that the file does not name
3 reactions and 4 genes.
The model file names no subsystems; reactions are grouped by the subsystem or pathway that their identifiers have in BiGG, VMH, KEGG or MetaCyc, so a group may be only a fragment of its pathway.

1. L-Histidine ammonia-lyase, EC 4.3.1.3
   L-histidine => ammonium + urocanate  (cytosol)
   Genes: x(564)

2. 4,5-Dihydro-4-oxo-5-imidazolepropanoate hydro-lyase, EC 4.2.1.49
   urocanate + H2O => 4-imidazolone-5-propanoate  (cytosol)
   Genes: x(954)

3. 4-imidazolone-5-propanoate amidohydrolase, EC 3.5.2.7
   4-imidazolone-5-propanoate + H2O => N-formimino-L-glutamate  (cytosol)
   Genes: x(40)